Cardiolipin Biosynthesis CL(a-13:0/14:0/20:0/a-21:0) (SMP0230656)

Organism: Homo sapiens
Category: Metabolite Pathway / Metabolic

Description
Cardiolipin (CL) is an important component of the inner mitochondrial membrane where it constitutes about 20% of the total lipid composition. It is essential for the optimal function of numerous enzymes that are involved in mitochondrial energy metabolism (Wikipedia). Cardiolipin biosynthesis occurs mainly in the mitochondria, but there also exists an alternative synthesis route for CDP-diacylglycerol that takes place in the endoplasmic reticulum. This second route may supplement this pathway. All membrane-localized enzymes are coloured dark green in the image. First, dihydroxyacetone phosphate (or glycerone phosphate) from glycolysis is used by the cytosolic enzyme glycerol-3-phosphate dehydrogenase [NAD(+)] to synthesize sn-glycerol 3-phosphate. Second, the mitochondrial outer membrane enzyme glycerol-3-phosphate acyltransferase esterifies an acyl-group to the sn-1 position of sn-glycerol 3-phosphate to form 1-acyl-sn-glycerol 3-phosphate (lysophosphatidic acid or LPA). Third, the enzyme 1-acyl-sn-glycerol-3-phosphate acyltransferase converts LPA into phosphatidic acid (PA or 1,2-diacyl-sn-glycerol 3-phosphate) by esterifying an acyl-group to the sn-2 position of the glycerol backbone. PA is then transferred to the inner mitochondrial membrane to continue cardiolipin synthesis. Fourth, magnesium-dependent phosphatidate cytidylyltransferase catalyzes the conversion of PA into CDP-diacylglycerol. Fifth, CDP-diacylglycerol--glycerol-3-phosphate 3-phosphatidyltransferase synthesizes phosphatidylglycerophosphate (PGP). Sixth, phosphatidylglycerophosphatase and protein-tyrosine phosphatase dephosphorylates PGP to form phosphatidylglycerol (PG). Last, cardiolipin synthase catalyzes the synthesis of cardiolipin by transferring a phosphatidyl group from a second CDP-diacylglycerol to PG. It requires a divalent metal cation cofactor.

Proteins
Glycerol-3-phosphate dehydrogenase [NAD(+)], cytoplasmic (GPD1, P21695); 1-Acyl-sn-glycerol-3-phosphate acyltransferase epsilon (AGPAT5, Q9NUQ2); Phosphatidate cytidylyltransferase 2 (CDS2, O95674); CDP-diacylglycerol--glycerol-3-phosphate 3-phosphatidyltransferase, mitochondrial (PGS1, Q32NB8); Phosphatidylglycerophosphatase and protein-tyrosine phosphatase 1 (PTPMT1, Q8WUK0); Cardiolipin synthase (CRLS1, Q9UJA2); Glycerol-3-phosphate acyltransferase

Genes in the diagram
GPAM

Metabolites
Anteisotridecanoyl-CoA; Coenzyme A; Cytidine monophosphate; Cytidine triphosphate; Dihydroxyacetone phosphate; Glycerol 3-phosphate; Hydrogen Ion; LysoPA(a-13:0/0:0); NAD; NADH; PG(16:0/16:0); Phosphate; Pyrophosphate; Tetradecanoyl-CoA ; Water

Reactions among these elements
1. Dihydroxyacetone phosphate + NADH => Glycerol 3-phosphate + NAD; catalysed by Glycerol-3-phosphate dehydrogenase [NAD(+)], cytoplasmic (GPD1)
2. Anteisotridecanoyl-CoA + Glycerol 3-phosphate => Coenzyme A + LysoPA(a-13:0/0:0); catalysed by Glycerol-3-phosphate acyltransferase (GPAM)

References
PMID 16678169, PMID 21173190, PMID 22409430, PMID 18238778, PMID 16460752, PMID 24549054, PMID 7772607, PMID 14702039, PMID 17974005